Gut microbiome atlas model msp_0852: Vitamin B6 metabolism
Organism: Absiella dolichum (metagenomic species pangenome msp_0852)
7 reactions.
The model file names no subsystems; reactions are grouped by the subsystem or pathway that their identifiers have in BiGG, VMH, KEGG or MetaCyc, so a group may be only a fragment of its pathway.

- ATP + Pyridoxal -> ADP + Pyridoxal phosphate in the cytosol. ATP:pyridoxal 5'-phosphotransferase (EC 2.7.1.35), no gene assigned.
- ATP + Pyridoxol -> ADP + Pyridoxine phosphate in the cytosol. ATP:pyridoxal 5'-phosphotransferase (EC 2.7.1.35), no gene assigned.
- ATP + PM -> ADP + Pyridoxamine phosphate in the cytosol. ATP:pyridoxal 5'-phosphotransferase (EC 2.7.1.35), no gene assigned.
- 2-Oxoglutarate + 4-(Phosphonooxy)-threonine <-> L-Glutamate + 2-Oxo-3-hydroxy-4-phosphobutanoate in the cytosol. O-Phospho-4-hydroxy-L-threonine:2-oxoglutarate aminotransferase (EC 2.6.1.52), no gene assigned.
- H2O + 4-(Phosphonooxy)-threonine -> Phosphate + H+ + 4-Hydroxy-L-threonine in the cytosol. O-Phospho-4-hydroxy-L-threonine phospho-lyase (adding water) (EC 4.2.3.1), no gene assigned.
- NAD + 4-(Phosphonooxy)-threonine <-> NADH + H+ + 2-Amino-3-oxo-4-phosphonooxybutyrate in the cytosol. NAD-dependent threonine 4-phosphate dehydrogenase (EC 1.1.1.262), no gene assigned.
- H+ + 2-Amino-3-oxo-4-phosphonooxybutyrate -> CO2 + 3-Amino-2-oxopropyl phosphate in the cytosol. rxn05116, no gene assigned.